One subsystem of I3M07 (sirno/misosoup), a genome-scale metabolic model of an organism or community that the file does not name: 39 reactions and 33 genes.
The model file names no subsystems; reactions are grouped by the subsystem or pathway that their identifiers have in BiGG, VMH, KEGG or MetaCyc, so a group may be only a fragment of its pathway.

- ATP [cytosol] + H2O [cytosol] + KDO(2)-lipid IV(A) [periplasm] => ADP [cytosol] + H+ [cytosol] + Phosphate [cytosol] + KDO(2)-lipid IV(A) [extracellular space]. KDO(2)-lipid IV A transport via ABC system (periplasm to extracellular), encoded by (SEED_fig_6666666_304750_peg_22 and SEED_fig_6666666_304750_peg_23 and SEED_fig_6666666_304750_peg_24 and SEED_fig_6666666_304750_peg_49) or (SEED_fig_6666666_304750_peg_22 and SEED_fig_6666666_304750_peg_23 and SEED_fig_6666666_304750_peg_24 and SEED_fig_6666666_304750_peg_48 and SEED_fig_6666666_304750_peg_49).
- D-Arabinose 5-phosphate + H2O + Phosphoenolpyruvate => 3-Deoxy-D-manno-octulosonate 8-phosphate + Phosphate in the cytosol. 3-deoxy -D-manno-octulosonic -acid 8-phosphate synthase (EC 2.5.1.55), encoded by SEED_fig_6666666_304750_peg_1634 or SEED_fig_6666666_304750_peg_1670.
- H2O + 3-Deoxy-D-manno-octulosonate 8-phosphate => 3-Deoxy-D-manno-2-octulosonate + Phosphate in the cytosol. 3-deoxy-manno-octulosonate-8-phosphatase (EC 3.1.3.45), encoded by SEED_fig_6666666_304750_peg_25.
- CTP + 3-Deoxy-D-manno-2-octulosonate => CMP-3-deoxy-D-manno-octulosonate + Diphosphate in the cytosol. 3-deoxy-manno-octulosonate cytidylyltransferase (EC 2.7.7.38), encoded by SEED_fig_6666666_304750_peg_1181.
- CMP-3-deoxy-D-manno-octulosonate + 2,3,2'3'-Tetrakis(beta-hydroxymyristoyl)-D-glucosaminyl-1,6-beta-D-glucosamine 1,4'-bisphosphate => CMP + H+ + KDO-lipid IV(A) in the cytosol. 3-deoxy-D-manno-octulosonic acid transferase (EC 2.4.99.12), encoded by SEED_fig_6666666_304750_peg_2273.
- CMP-3-deoxy-D-manno-octulosonate + KDO-lipid IV(A) => CMP + H+ + KDO(2)-lipid IV(A) in the cytosol. 3-deoxy-D-manno-octulosonic acid transferase (EC 2.4.99.13), encoded by SEED_fig_6666666_304750_peg_2273.
- Dodecanoyl-ACP (n-C12:0ACP) + KDO(2)-lipid IV(A) => Acyl carrier protein + KDO(2)-lipid IV(A) with laurate in the cytosol. Endotoxin Synthesis (lauroyl transferase) (EC 2.3.1.241), encoded by SEED_fig_6666666_304750_peg_2261.
- (R)-3-Hydroxytetradecanoyl-[acyl-carrier protein] + UDP-N-acetyl-D-glucosamine <=> Acyl carrier protein + UDP-3-O-(3-hydroxytetradecanoyl)-N-acetylglucosamine in the cytosol. UDP-N-acetylglucosamine acyltransferase (EC 2.3.1.129), encoded by SEED_fig_6666666_304750_peg_3709 or (SEED_fig_6666666_304750_peg_3709 and SEED_fig_6666666_304750_peg_4011).
- H2O + UDP-3-O-(3-hydroxytetradecanoyl)-N-acetylglucosamine => Acetate + UDP-3-O-(3-hydroxytetradecanoyl)-D-glucosamine in the cytosol. UDP-3-O-acetylglucosamine deacetylase (EC 3.5.1.108), encoded by SEED_fig_6666666_304750_peg_984.
- (R)-3-Hydroxytetradecanoyl-[acyl-carrier protein] + UDP-3-O-(3-hydroxytetradecanoyl)-D-glucosamine => Acyl carrier protein + H+ + UDP-2,3-bis(3-hydroxytetradecanoyl)glucosamine in the cytosol. UDP-3-O-(3-hydroxymyristoyl)glucosamine acyltransferase (EC 2.3.1.191), encoded by SEED_fig_6666666_304750_peg_3707.
- 2,3-Bis(3-hydroxytetradecanoyl)-beta-D-glucosaminyl 1-phosphate + UDP-2,3-bis(3-hydroxytetradecanoyl)glucosamine => H+ + Lipid A Disaccharide + UDP in the cytosol. Lipid A disaccaride synthase (EC 2.4.1.182), encoded by SEED_fig_6666666_304750_peg_3710.
- ATP + Lipid A Disaccharide => ADP + H+ + 2,3,2'3'-Tetrakis(beta-hydroxymyristoyl)-D-glucosaminyl-1,6-beta-D-glucosamine 1,4'-bisphosphate in the cytosol. Tetraacyldisaccharide 4'kinase (EC 2.7.1.130), encoded by SEED_fig_6666666_304750_peg_1179.
- H2O + UDP-2,3-bis(3-hydroxytetradecanoyl)glucosamine => 2 H+ + 2,3-Bis(3-hydroxytetradecanoyl)-beta-D-glucosaminyl 1-phosphate + UMP in the cytosol. UDP-sugar hydrolase (EC 3.6.1.54), encoded by SEED_fig_6666666_304750_peg_1224 or SEED_fig_6666666_304750_peg_1671.
- KDO(2)-lipid IV(A) with laurate + Myristoyl-ACP (n-C14:0ACP) => Acyl carrier protein + KDO(2)-lipid (A) in the cytosol. Endotoxin Synthesis (myristoyl transferase) (EC 2.3.1.243), encoded by SEED_fig_6666666_304750_peg_2285.
- ADP-L-glycero-D-manno-heptose + KDO(2)-lipid (A) => ADP + H+ + Heptosyl-kdo2-lipidA in the cytosol. Heptosyltransferase I (LPS core synthesis) (EC 2.4), no gene assigned.
- ADP-L-glycero-D-manno-heptose + Heptosyl-kdo2-lipidA => ADP + H+ + Heptosyl-heptosyl-kdo2-lipidA in the cytosol. Heptosyltransferase II (LPS core synthesis) (EC 2), encoded by SEED_fig_6666666_304750_peg_2271.
- Heptosyl-heptosyl-kdo2-lipidA + UDPglucose => H+ + UDP + Glucosyl-heptosyl-heptosyl-kdo2-lipidA in the cytosol. Glucosyltransferase (LPS core synthesis) (glucosyl-(1->4Hep1)-heptosyl-(1->3)-heptosyl-(1->5)-kdo2-lipidA), encoded by SEED_fig_6666666_304750_peg_2275.
- ADP-L-glycero-D-manno-heptose + Glucosyl-heptosyl-heptosyl-kdo2-lipidA => ADP + H+ + Heptosyl-glucosyl-heptosyl-heptosyl-kdo2-lipidA in the cytosol. Heptosyltransferase (LPS core synthesis) (heptosyl-(1->3Hep2)-glucosyl-(1->4Hep1)-heptosyl-(1->3)-heptosyl-(1->5)-kdo2-lipidA), no gene assigned.
- ATP [cytosol] + H2O [cytosol] + Heptosyl-glucosyl-heptosyl-heptosyl-kdo2-lipidA [cytosol] => ADP [cytosol] + H+ [cytosol] + Phosphate [cytosol] + Heptosyl-glucosyl-heptosyl-heptosyl-kdo2-lipidA [periplasm]. Geobacter metallireucens modelified lipid A transport via ABC system (periplasm), encoded by SEED_fig_6666666_304750_peg_1417.
- Undecaprenyl phosphate-4-amino-4-deoxy-L-arabinose + Heptosyl-glucosyl-heptosyl-heptosyl-kdo2-lipidA => Undecaprenyl phosphate + 4-Amino-4-deoxy-L-arabinose modified core oligosaccharide lipid A (G. metallireducens, variant 1) in the periplasm. 4-amino-4-deoxy-L-arabinotransferase (LPS lipid A modification, periplasmic face of membrane)), encoded by SEED_fig_6666666_304750_peg_4125.
- ATP [cytosol] + H2O [cytosol] + 4-Amino-4-deoxy-L-arabinose modified core oligosaccharide lipid A (G. metallireducens, variant 1) [periplasm] => ADP [cytosol] + H+ [cytosol] + Phosphate [cytosol] + 4-Amino-4-deoxy-L-arabinose modified core oligosaccharide lipid A (G. metallireducens, variant 1) [extracellular space]. G. metallireducens core lipid A transport via ABC system (periplasm to extracellular), no gene assigned.
- Undecaprenyl phosphate [periplasm] => Undecaprenyl phosphate [cytosol]. Undecaprenyl phosphate transport (cytoplasm to periplasm), no gene assigned.
- ATP [cytosol] + H2O [cytosol] + KDO(2)-lipid (A) [cytosol] => ADP [cytosol] + H+ [cytosol] + Phosphate [cytosol] + KDO(2)-lipid (A) [periplasm]. Lipid A transport via ABC system (periplasm), encoded by SEED_fig_6666666_304750_peg_1178 or SEED_fig_6666666_304750_peg_1417.
- ATP [cytosol] + H2O [cytosol] + KDO(2)-lipid (A) [periplasm] => ADP [cytosol] + H+ [cytosol] + Phosphate [cytosol] + KDO(2)-lipid (A) [extracellular space]. Lipid A transport via ABC system (periplasm to extracellular), encoded by (SEED_fig_6666666_304750_peg_22 and SEED_fig_6666666_304750_peg_23 and SEED_fig_6666666_304750_peg_24 and SEED_fig_6666666_304750_peg_49) or (SEED_fig_6666666_304750_peg_22 and SEED_fig_6666666_304750_peg_23 and SEED_fig_6666666_304750_peg_24 and SEED_fig_6666666_304750_peg_48 and SEED_fig_6666666_304750_peg_49).
- KDO(2)-lipid (A) + Phosphatidylethanolamine (dihexadec-9enoyl, n-C16:1) => 1,2-Diacyl-sn-glycerol (dihexadec-9-enoyl, n-C16:1) + Phosphoethanolamine KDO(2)-lipid (A) in the periplasm. Phosphoethanolamine transferase (c-C16:1), encoded by SEED_fig_6666666_304750_peg_533.
- ATP [cytosol] + H2O [cytosol] + Phosphoethanolamine KDO(2)-lipid (A) [periplasm] => ADP [cytosol] + H+ [cytosol] + Phosphate [cytosol] + Phosphoethanolamine KDO(2)-lipid (A) [extracellular space]. Phosphoethanolamine lipid A transport via ABC system (periplasm to extracellular), encoded by (SEED_fig_6666666_304750_peg_22 and SEED_fig_6666666_304750_peg_23 and SEED_fig_6666666_304750_peg_24 and SEED_fig_6666666_304750_peg_49) or (SEED_fig_6666666_304750_peg_22 and SEED_fig_6666666_304750_peg_23 and SEED_fig_6666666_304750_peg_24 and SEED_fig_6666666_304750_peg_48 and SEED_fig_6666666_304750_peg_49).
- KDO(2)-lipid (A) + Phosphatidylethanolamine (dioctadec-11-enoyl, n-C18:1) => 1,2-Diacyl-sn-glycerol (dioctadec-11-enoyl, n-C18:1) + Phosphoethanolamine KDO(2)-lipid (A) in the periplasm. Phosphoethanolamine transferase (c-C16:1), encoded by SEED_fig_6666666_304750_peg_533.
- Cis-hexadec-9-enoyl-[acyl-carrier protein] (n-C16:1) + KDO(2)-lipid IV(A) => Acyl carrier protein + KDO(2)-lipid IV(A) with palmitoleoyl in the cytosol. Endotoxin Synthesis (palmitoleoyl ACP), encoded by SEED_fig_6666666_304750_peg_2261.
- KDO(2)-lipid IV(A) with palmitoleoyl + Myristoyl-ACP (n-C14:0ACP) => Acyl carrier protein + Cold adapted KDO(2)-lipid (A) in the cytosol. Endotoxin Synthesis (myristoyl transferase), encoded by SEED_fig_6666666_304750_peg_2285.
- ATP [cytosol] + H2O [cytosol] + Cold adapted KDO(2)-lipid (A) [cytosol] => ADP [cytosol] + H+ [cytosol] + Phosphate [cytosol] + Cold adapted KDO(2)-lipid (A) [periplasm]. Lipid (cold) A transport via ABC system (periplasm), encoded by SEED_fig_6666666_304750_peg_1178.
- ATP [cytosol] + H2O [cytosol] + Cold adapted KDO(2)-lipid (A) [periplasm] => ADP [cytosol] + H+ [cytosol] + Phosphate [cytosol] + Cold adapted KDO(2)-lipid (A) [extracellular space]. Cold lipid A transport via ABC system (periplasm to extracellular), encoded by (SEED_fig_6666666_304750_peg_22 and SEED_fig_6666666_304750_peg_23 and SEED_fig_6666666_304750_peg_24 and SEED_fig_6666666_304750_peg_49) or (SEED_fig_6666666_304750_peg_22 and SEED_fig_6666666_304750_peg_23 and SEED_fig_6666666_304750_peg_24 and SEED_fig_6666666_304750_peg_48 and SEED_fig_6666666_304750_peg_49).
- Sedoheptulose 7-phosphate => D-Glycero-D-manno-heptose 7-phosphate in the cytosol. Sedoheptulose 7-phosphate isomerase (EC 5.3.1.28), encoded by SEED_fig_6666666_304750_peg_1341 or SEED_fig_6666666_304750_peg_3726 or SEED_fig_6666666_304750_peg_967.
- ATP + D-Glycero-D-manno-heptose 7-phosphate => ADP + D-Glycero-D-manno-heptose 1,7-bisphosphate + H+ in the cytosol. D-glycero-D-manno-heptose 7-phosphate kinase, encoded by SEED_fig_6666666_304750_peg_947.
- D-Glycero-D-manno-heptose 1,7-bisphosphate + H2O => D-Glycero-D-manno-heptose 1-phosphate + Phosphate in the cytosol. D-glycero-D-manno-heptose 1,7-bisphosphate phosphatase, encoded by SEED_fig_6666666_304750_peg_3670.
- ATP + D-Glycero-D-manno-heptose 1-phosphate + H+ => ADP-D-glycero-D-manno-heptose + Diphosphate in the cytosol. D-glycero-D-manno-hepose 1-phosphate adenyltransferase (EC 2.7.7.70), encoded by SEED_fig_6666666_304750_peg_947.
- ADP-D-glycero-D-manno-heptose => ADP-L-glycero-D-manno-heptose in the cytosol. ADP-D-glycero-D-manno-heptose epimerase (EC 5.1.3.20), encoded by SEED_fig_6666666_304750_peg_2286.
- NAD+ + UDP-D-glucuronate => CO2 + NADH + UDP-4-keto-pyranose in the cytosol. UDP-glucuronate C-4'' decarboxylase (EC 1.1.1.305), no gene assigned.
- L-Glutamate + UDP-4-keto-pyranose <=> 2-Oxoglutarate + Uridine 5''-diphospho-{beta}-4-deoxy-4-amino-L-arabinose in the cytosol. UDP-4''-ketopentose:UDP-4-amino-4-deoxy-L-arabinose aminotransferase (EC 2.6.1.87), encoded by SEED_fig_6666666_304750_peg_2278.
- Undecaprenyl phosphate-4-amino-4-deoxy-L-arabinose [cytosol] => Undecaprenyl phosphate-4-amino-4-deoxy-L-arabinose [periplasm]. Transport (cytoplasm to periplasm), no gene assigned.

Subsystem: Lipopolysaccharide Biosynthesis / Recycling